Cardiolipin Biosynthesis CL(10:0/18:0/19:0/21:0) (SMP0178625, PW180317)

Organism: Homo sapiens
Category: Metabolic

Summary:
Cardiolipin (CL) is an important component of the inner mitochondrial membrane where it constitutes about 20% of the total lipid composition. It is essential for the optimal function of numerous enzymes that are involved in mitochondrial energy metabolism (Wikipedia). Cardiolipin biosynthesis occurs mainly in the mitochondria, but there also exists an alternative synthesis route for CDP-diacylglycerol that takes place in the endoplasmic reticulum. This second route may supplement this pathway. All membrane-localized enzymes are coloured dark green in the image. First, dihydroxyacetone phosphate (or glycerone phosphate) from glycolysis is used by the cytosolic enzyme glycerol-3-phosphate dehydrogenase [NAD(+)] to synthesize sn-glycerol 3-phosphate. Second, the mitochondrial outer membrane enzyme glycerol-3-phosphate acyltransferase esterifies an acyl-group to the sn-1 position of sn-glycerol 3-phosphate to form 1-acyl-sn-glycerol 3-phosphate (lysophosphatidic acid or LPA). Third, the enzyme 1-acyl-sn-glycerol-3-phosphate acyltransferase converts LPA into phosphatidic acid (PA or 1,2-diacyl-sn-glycerol 3-phosphate) by esterifying an acyl-group to the sn-2 position of the glycerol backbone. PA is then transferred to the inner mitochondrial membrane to continue cardiolipin synthesis. Fourth, magnesium-dependent phosphatidate cytidylyltransferase catalyzes the conversion of PA into CDP-diacylglycerol. Fifth, CDP-diacylglycerol--glycerol-3-phosphate 3-phosphatidyltransferase synthesizes phosphatidylglycerophosphate (PGP). Sixth, phosphatidylglycerophosphatase and protein-tyrosine phosphatase dephosphorylates PGP to form phosphatidylglycerol (PG). Last, cardiolipin synthase catalyzes the synthesis of cardiolipin by transferring a phosphatidyl group from a second CDP-diacylglycerol to PG. It requires a divalent metal cation cofactor.

References:
PMID 16678169, PMID 21173190, PMID 22409430, PMID 18238778, PMID 16460752, PMID 24549054, PMID 7772607, PMID 14702039, PMID 17974005